Glycerophospholipid metabolism in Erysipelothrix rhusiopathiae str Fujisawa
Subsystem of EMBL GEMs Erysipelothrix rhusiopathiae str Fujisawa, a genome-scale metabolic model of Erysipelothrix rhusiopathiae str Fujisawa. It holds 32 reactions and 5 genes.
The model file names no subsystems; reactions are grouped by the subsystem or pathway that their identifiers have in BiGG, VMH, KEGG or MetaCyc, so a group may be only a fragment of its pathway.

reaction | equation | compartment | EC | gene rule | PMID
2-acyl-glycerophospho-ethanolamine acyltransferase (n-C12:0) | 2-Acyl-sn-glycero-3-phosphoethanolamine (n-C12:0) + ATP + Dodecanoate (n-C12:0) -> AMP + Phosphatidylethanolamine (didodecanoyl, n-C12:0) + Diphosphate | cytosol | - | - | -
2-acyl-glycerophospho-ethanolamine acyltransferase (n-C14:1) | 2-Acyl-sn-glycero-3-phosphoethanolamine (n-C14:1) + ATP + Tetradecenoate (n-C14:1) -> AMP + Phosphatidylethanolamine (ditetradec-7-enoyl, n-C14:1) + Diphosphate | cytosol | - | - | -
2-acyl-glycerophospho-ethanolamine acyltransferase (n-C16:1) | 2-Acyl-sn-glycero-3-phosphoethanolamine (n-C16:1) + ATP + Hexadecenoate (n-C16:1) -> AMP + Phosphatidylethanolamine (dihexadec-9enoyl, n-C16:1) + Diphosphate | cytosol | - | - | -
2-acyl-glycerophospho-ethanolamine acyltransferase (n-C18:0) | 2-Acyl-sn-glycero-3-phosphoethanolamine (n-C18:0) + ATP + Octadecanoate (n-C18:0) -> AMP + Phosphatidylethanolamine (dioctadecanoyl, n-C18:0) + Diphosphate | cytosol | 2.3.1.40 | - | -
2-acyl-glycerophospho-ethanolamine acyltransferase (n-C18:1) | 2-Acyl-sn-glycero-3-phosphoethanolamine (n-C18:1) + ATP + Octadecenoate (n-C18:1) -> AMP + Phosphatidylethanolamine (dioctadec-11-enoyl, n-C18:1) + Diphosphate | cytosol | - | - | -
Diacylglycerol kinase (n-C16:0) | 1,2-Diacyl-sn-glycerol (dihexadecanoyl, n-C16:0) + ATP -> ADP + H+ + 1,2-dihexadecanoyl-sn-glycerol 3-phosphate | cytosol | 2.7.1.107 | - | -
CDP-diacylglycerol synthetase (n-C16:0) | CTP + H+ + 1,2-dihexadecanoyl-sn-glycerol 3-phosphate -> CDP-1,2-dihexadecanoylglycerol + Diphosphate | cytosol | 2.7.7.41 | WP_003773751.1 | -
CDPPT160 | CDP-1,2-dihexadecanoylglycerol + Myo-Inositol -> CMP + H+ + Phosphatidyl 1D myo inositol | cytosol | - | - | -
Phosphatidylglycerol synthase (n-C16:0) | CDP-1,2-dihexadecanoylglycerol + Glycerol 3-phosphate -> CMP + H+ + Phosphatidylglycerophosphate (dihexadecanoyl, n-C16:0) | cytosol | 2.7.8.5 | - | -
Phosphatidylserine syntase (n-C16:0) | CDP-1,2-dihexadecanoylglycerol + L-Serine -> CMP + H+ + Phosphatidylserine (dihexadecanoyl, n-C16:0) | cytosol | 2.7.8.8 | - | -
Phosphatidylserine decarboxylase (n-C16:0) | H+ + Phosphatidylserine (dihexadecanoyl, n-C16:0) -> CO2 + Phosphatidylethanolamine (dihexadecanoyl, n-C16:0) | cytosol | 4.1.1.65 | - | -
Lysophospholipase L2 (2-acylglycerophosphoethanolamine, n-C16:0) | 2-Acyl-sn-glycero-3-phosphoethanolamine (n-C16:0) + H2O -> Sn-Glycero-3-phosphoethanolamine + H+ + Hexadecanoate (n-C16:0) | cytosol | 3.1.1.5 | WP_013852488.1 | -
Glycerophosphodiester phosphodiesterase (Glycerophosphoethanolamine) | Sn-Glycero-3-phosphoethanolamine + H2O -> Ethanolamine + Glycerol 3-phosphate + H+ | cytosol | 3.1.4.46 | WP_013852505.1 | -
Glycerol-3-phosphate acyltransferase (C16:0) | Glycerol 3-phosphate + Palmitoyl-ACP (n-C16:0ACP) -> 1-hexadecanoyl-sn-glycerol 3-phosphate + Acyl carrier protein | cytosol | 2.3.1.15 | WP_013853008.1 | -
1-hexadecanoyl-sn-glycerol 3-phosphate O-acyltransferase (n-C16:0) | 1-hexadecanoyl-sn-glycerol 3-phosphate + Palmitoyl-ACP (n-C16:0ACP) -> Acyl carrier protein + 1,2-dihexadecanoyl-sn-glycerol 3-phosphate | cytosol | 2.3.1.51 | - | -
Glycerol-3-phosphate dehydrogenase (NAD) | Glycerol 3-phosphate + Nicotinamide adenine dinucleotide <-> Dihydroxyacetone phosphate + H+ + Nicotinamide adenine dinucleotide - reduced | cytosol | 1.1.1.94 | WP_013853019.1 | -
2-acyl-glycerophospho-ethanolamine acyltransferase (n-C16:0) | 2-Acyl-sn-glycero-3-phosphoethanolamine (n-C16:0) + ATP + Hexadecanoate (n-C16:0) -> AMP + Phosphatidylethanolamine (dihexadecanoyl, n-C16:0) + Diphosphate | cytosol | 2.3.1.40 | - | -
Lysophospholipase L2 (2-acylglycerophosphoglycerol, n-C16:0) | 2-Acyl-sn-glycero-3-phosphoglycerol (n-C16:0) + H2O -> Glycerophosphoglycerol + H+ + Hexadecanoate (n-C16:0) | cytosol | - | - | -
Glycerophosphodiester phosphodiesterase (Glycerophosphoglycerol) | Glycerophosphoglycerol + H2O -> Glycerol + Glycerol 3-phosphate + H+ | cytosol | 3.1.4.46 | WP_013852505.1 | -
Phosphatidate phosphatase (periplasmic, n-C16:0) | H2O + 1,2-dihexadecanoyl-sn-glycerol 3-phosphate -> 1,2-Diacyl-sn-glycerol (dihexadecanoyl, n-C16:0) + Phosphate | periplasm | 3.1.3.4 | - | -
Phosphatidylglycerol phosphate phosphatase (periplasm, n-C16:0) | H2O + Phosphatidylglycerophosphate (dihexadecanoyl, n-C16:0) -> Phosphatidylglycerol (dihexadecanoyl, n-C16:0) + Phosphate | periplasm | 3.1.3.27 | - | -
Phospholipase A1 (phosphatidylglycerol, n-C16:0) (periplasm) | H2O + Phosphatidylglycerol (dihexadecanoyl, n-C16:0) -> 2-Acyl-sn-glycero-3-phosphoglycerol (n-C16:0) + H+ + Hexadecanoate (n-C16:0) | periplasm | - | - | -
Phospholipase A1 (phosphatidylethanolamine, n-C12:0) (periplasm) | H2O + Phosphatidylethanolamine (didodecanoyl, n-C12:0) -> 2-Acyl-sn-glycero-3-phosphoethanolamine (n-C12:0) + Dodecanoate (n-C12:0) + H+ | periplasm | - | - | -
Phospholipase A1 (phosphatidylethanolamine, n-C14:1) (periplasm) | H2O + Phosphatidylethanolamine (ditetradec-7-enoyl, n-C14:1) -> 2-Acyl-sn-glycero-3-phosphoethanolamine (n-C14:1) + H+ + Tetradecenoate (n-C14:1) | periplasm | - | - | -
Phospholipase A1 (phosphatidylethanolamine, n-C16:0) (periplasm) | H2O + Phosphatidylethanolamine (dihexadecanoyl, n-C16:0) -> 2-Acyl-sn-glycero-3-phosphoethanolamine (n-C16:0) + H+ + Hexadecanoate (n-C16:0) | periplasm | 3.1.1.32 | - | -
Phospholipase A1 (phosphatidylethanolamine, n-C16:1) (periplasm) | H2O + Phosphatidylethanolamine (dihexadec-9enoyl, n-C16:1) -> 2-Acyl-sn-glycero-3-phosphoethanolamine (n-C16:1) + H+ + Hexadecenoate (n-C16:1) | periplasm | - | - | -
Phospholipase A1 (phosphatidylethanolamine, n-C18:0) (periplasm) | H2O + Phosphatidylethanolamine (dioctadecanoyl, n-C18:0) -> 2-Acyl-sn-glycero-3-phosphoethanolamine (n-C18:0) + H+ + Octadecanoate (n-C18:0) | periplasm | 3.1.1.32 | - | -
Phospholipase A1 (phosphatidylethanolamine, n-C18:1) (periplasm) | H2O + Phosphatidylethanolamine (dioctadec-11-enoyl, n-C18:1) -> 2-Acyl-sn-glycero-3-phosphoethanolamine (n-C18:1) + H+ + Octadecenoate (n-C18:1) | periplasm | - | - | -
CDP-Diacylglycerol pyrophostatase (n-C16:1) | CDP-1,2-dihexadec-9-enoylglycerol + H2O -> CMP + 2 H+ + 1,2-dihexadec-9-enoyl-sn-glycerol 3-phosphate | cytosol | 3.6.1.26 | - | -
CDP-diacylglycerol synthetase (n-C16:1) | CTP + H+ + 1,2-dihexadec-9-enoyl-sn-glycerol 3-phosphate -> CDP-1,2-dihexadec-9-enoylglycerol + Diphosphate | cytosol | 2.7.7.41 | WP_003773751.1 | -
CDP-Diacylglycerol pyrophostatase (n-C18:1) | CDP-1,2-dioctadec-11-enoylglycerol + H2O -> CMP + 2 H+ + 1,2-dioctadec-11-enoyl-sn-glycerol 3-phosphate | cytosol | 3.6.1.26 | - | -
CDP-diacylglycerol synthetase (n-C18:1) | CTP + H+ + 1,2-dioctadec-11-enoyl-sn-glycerol 3-phosphate -> CDP-1,2-dioctadec-11-enoylglycerol + Diphosphate | cytosol | 2.7.7.41 | WP_003773751.1 | -